Pathway: Base excision repair - Enterobacter sp. SGAir0187
KEGG pathway lni03410
Organism: Enterobacter sp. SGAir0187 (Prokaryotes > Bacteria > Enterobacteria > Enterobacter)
The steps and any description are KEGG's general ones. This genome's genes are matched to them by orthology.
Class: Genetic Information Processing > Replication and repair

Base excision repair (BER) is the predominant DNA damage repair pathway for the processing of small base lesions, derived from oxidation and alkylation damages. BER is normally defined as DNA repair initiated by lesion-specific DNA glycosylases and completed by either of the two sub-pathways: short-patch BER where only one nucleotide is replaced and long-patch BER where 2-13 nucleotides are replaced. Each sub-pathway of BER relies on the formation of protein complexes that assemble at the site of the DNA lesion and facilitate repair in a coordinated fashion. This process of complex formation appears to provide an increase in specificity and efficiency to the BER pathway, thereby facilitating the maintenance of genome integrity by preventing the accumulation of highly toxic repair intermediates.

Genes:
  CWR52_02440: endonuclease III [K10773; EC 3.2.2.-, 4.2.99.18]
  CWR52_18160: uracil-DNA glycosylase [K03648; EC 3.2.2.27]
  CWR52_16425: adenine DNA glycosylase [K03575; EC 3.2.2.31]
  CWR52_12025: bifunctional DNA-formamidopyrimidine glycosylase/DNA-(apurinic or apyrimidinic site) lyase [K10563; EC 3.2.2.23, 4.2.99.18]
  CWR52_05890: endonuclease VIII [K05522; EC 3.2.2.-, 4.2.99.18]
  CWR52_20305: DNA-3-methyladenine glycosylase 2 [K01247; EC 3.2.2.21]
  CWR52_11590: DNA-3-methyladenine glycosylase I [K01246; EC 3.2.2.20]
  CWR52_15925: G/U mismatch-specific DNA glycosylase [K03649; EC 3.2.2.28]
  CWR52_03180: exodeoxyribonuclease III [K01142; EC 3.1.11.2]
  CWR52_19950: deoxyribonuclease IV [K01151; EC 3.1.21.2]
  polA (CWR52_12760): DNA polymerase I [K02335; EC 2.7.7.7]
  recJ (CWR52_16735): single-stranded-DNA-specific exonuclease RecJ [K07462; EC 3.1.-.-]
  ligB (CWR52_12080): NAD-dependent DNA ligase LigB [K01972; EC 6.5.1.2]
  ligA (CWR52_18975): NAD-dependent DNA ligase LigA [K01972; EC 6.5.1.2]
